Escherichia coli 042 (maitevs/proyecto_redes), a genome-scale metabolic model of Escherichia coli 042: subsystems with one or two reactions
The model file names no subsystems; reactions are grouped by the subsystem or pathway that their identifiers have in BiGG, VMH, KEGG or MetaCyc, so a group may be only a fragment of its pathway.

Aminosugars metabolism
1. Phosphoacetylglucosamine Mutase, EC 5.4.2.3
   N-acetyl-D-glucosamine 6-phosphate(2-) <-> N-Acetyl-D-glucosamine 1-phosphate  (cytosol)
   Genes: EC042_RS26065 or WP_000816480.1 or WP_000090658.1
2. UDP-N-Acetylglucosamine 4-Epimerase, EC 5.1.3.2, 5.1.3.7
   UDP-N-acetyl-alpha-D-glucosamine(2-) <-> UDP-N-acetyl-D-galactosamine(2-)  (cytosol)
   Genes: EC042_RS04095 or WP_001265443.1 or EC042_RS04095

Urea cycle/amino group metabolism
1. Glycine Amidinotransferase, Cytosolic, EC 2.1.4.1
   L-arginine + Glycine <-> Guanidinoacetic acid + L-Ornithine  (cytosol)
   Genes: EC042_RS04795 or EC042_RS14255 or EC042_RS00060 or EC042_RS23055

Nucleotides
1. Nucleoside-Diphosphate Kinase (ATP:DIDP), EC 2.7.4.6
   ATP-energy + DIDP <-> ADP + DITP(4-)  (cytosol)
   Genes: WP_000963837.1
2. Sulfate Adenylyltransferase, EC 2.7.7.4
   ATP-energy + H+ + Sulfate -> 5-adenylyl sulfate(2-) + Diphosphate  (cytosol)
   Genes: 216592_3_3077_9_peg or 216592_3_3078_10_peg

CoA Catabolism
1. (R)-Pantetheine Amidohydrolase, EC 3.5.1.92
   H2O + Pantetheine -> Cysteaminium + (R)-Pantothenate  (cytosol)
   Genes: EC042_RS10135 or WP_000368500.1
2. ATP:Pantothenate 4-Phosphotransferase, EC 2.7.1.33
   ATP-energy + N-[(R)-pantothenoyl]-L-cysteinate <-> N-((R)-4-Phosphopantothenoyl)-L-cysteine + ADP + H+  (cytosol)
   Genes: EC042_RS23190

Redox Metabolism
1. Peroxidase (Multiple Substrates), EC 1.11.1.21, 1.11.1.6, 1.11.1.7
   Hydrogen peroxide + Methanol -> Formaldehyde + 2 H2O  (cytosol)
   Genes: EC042_RS23035 or EC042_RS10070 or EC042_RS23035 or WP_001199143.1

Selenoamino acid metabolism
1. Se-Adenosylselenohomocysteine Hydrolase, EC 3.3.1.1
   H2O + Se-Adenosylselenohomocysteine -> Adenosine + Selenohomocysteine  (cytosol)
   Genes: WP_000997097.1
2. Selenophosphate Synthase, EC 2.7.9.3
   ATP-energy + H2O + Selenide -> AMP + phosphate + Selenophosphate  (cytosol)
   Genes: EC042_RS10240 or WP_000371928.1

UREA CYCLE
1. L-Glutamine:Pyruvate Aminotransferase, EC 2.6.1.15
   L-glutamine + Pyruvate -> L-alanine + 2-oxoglutaramate  (cytosol)
   Genes: WP_000069237.1
2. Acetylornithine deacetylase, reversible
   N(2)-acetyl-L-ornithine + H2O <-> Acetate + L-Ornithine  (cytosol)
   Genes: 216592_3_1482_14_peg or 216592_3_1988_10_peg or 216592_3_2988_14_peg or 216592_3_3761_8_peg

Bile acid synthesis
1. Alcohol Dehydrogenase Bile Acid Biosynthesis
   NAD+ + 5beta-cholestane-3alpha,7alpha,26-triol <-> H+ + NADH + 3alpha,7alpha-dihydroxy-5beta-cholestan-26-al  (cytosol)
   Genes: EC042_RS01920 or EC042_RS20745 or WP_000645204.1 or EC042_RS06810 or EC042_RS25280 or WP_001362455.1 or EC042_RS28970 or WP_001058802.1 or WP_014639402.1 or EC042_RS08510
2. Propanoyl Coenzyme A C-Acyltransferase cytosolic
   3Alpha,7Alpha-Dihydroxy-24-Oxo-5Beta-Cholestanoyl Coenzyme A + CoA -> Chenodeoxycholoyl CoA + Propionyl-CoA  (cytosol)
   Genes: WP_001445686.1 or EC042_RS02000

Pyrimidine metabolism
1. Urik3, EC 2.7.1.48
   ITP(3-) + Uridine -> H+ + IDP(3-) + UMP  (cytosol)
   Genes: EC042_RS12340 or WP_001295424.1 or EC042_RS16035 or WP_001587372.1
2. DCTP deaminase, EC 3.5.4.13
   CTP + H+ + H2O -> Ammonium + UTP  (cytosol)
   Genes: EC042_RS12335 or WP_001234777.1

Fatty Acid Degradation
1. Acyl-CoA dehydrogenase (butanoyl-CoA), EC 1.3.1.44, 1.3.1.9, 1.3.99.2
   Crotonoyl-CoA(4-) + H+ + NADH <-> Butanoyl-CoA + NAD+  (cytosol)
   Genes: EC042_RS01290

Lipids
1. (S)-2-methylbutanoyl-CoA:oxygen 2,3-oxidoreductase, EC 1.3.99.2
   2 (R)2-methylbutyrylCoA + O2 -> 2 2-methylcrotonoyl-CoA(4-) + 2 H2O  (cytosol)
   Genes: EC042_RS01290

Vitamins & Cofactor Biosynthesis
1. [acyl-carrier-protein] phosphodiesterase, EC 3.1.4.14
   Acyl carrier protein + H2O -> Apoprotein [Acyl Carrier Protein] + H+ + Pantetheine 4-phosphate  (cytosol)
   Genes: EC042_RS02295

Porphyrin and chlorophyll metabolism
1. Cob(I)yrinic acid a,c-diamide adenosyltransferase, EC 2.5.1.17
   ATP-energy + Cob(I)yrinate a,c diamide + H+ -> Adenosyl cobyrinate diamide + Triphosphate(5-)  (cytosol)
   Genes: 216592_3_1445_29_peg or 216592_3_2781_31_peg or 216592_3_782_29_peg
2. Ferroxidase, EC 1.16.3.1
   4 Fe2+ + 4 H+ + O2 -> 4 Fe3+ + 2 H2O  (cytosol)
   Genes: EC042_RS04730

Lysine biosynthesis
1. N-acetyl-L,L-diaminopimelate deacetylase, EC 3.5.1.47
   H2O + N6-Acetyl-LL-2,6-diaminoheptanedioate <-> LL-2,6-Diaminoheptanedioate + Acetate  (cytosol)
   Genes: 216592_3_4340_17_peg

Purine synthesis
1. Phosphoribosylglycinamide synthetase
   ATP-energy + Glycine + 5-Phospho-beta-D-ribosylamine -> ADP + N1-(5-Phospho-D-ribosyl)glycinamide + H+ + phosphate  (cytosol)
   Genes: 216592_3_4537_peg
2. Phosphoribosylglycinamide formyltransferase, irreversible
   10-Formyltetrahydrofolate + N1-(5-Phospho-D-ribosyl)glycinamide -> N2-Formyl-N1-(5-phospho-D-ribosyl)glycinamide + H+ + 5,6,7,8-Tetrahydrofolate  (cytosol)
   Genes: 216592_3_2097_4_peg or 216592_3_2826_3_peg

Naphthalene degradation
1. Spore photoproduct lyase (EC 4.1.99.-)
   2-Methylnaphthalene + Fumarate -> Naphthyl-2-methyl-succinic acid  (cytosol)
   Genes: WP_001076997.1
2. Acetyl-CoA:acetoacetyl-CoA transferase, alpha subunit (EC 2.8.3.8)
   Naphthyl-2-methyl-succinic acid + Succinyl-CoA <-> Naphthyl-2-methyl-succinyl-CoA + Succinate  (cytosol)
   Genes: (EC042_RS09875 or EC042_RS13195) and (EC042_RS09875 or EC042_RS13190)

Energy Production and Conversion
1. Pyruvatethiamin diphosphate acetaldehydetransferase
   H+ + Pyruvate + Thiamine diphosphate -> CO2 + Hydroxy ethyl Thiamin diphosphate  (cytosol)
   Genes: ((EC042_RS22070 or EC042_RS00445 or EC042_RS21395) and (EC042_RS25365 or EC042_RS21390 or WP_001252744.1 or EC042_RS22075 or EC042_RS00450)) or EC042_RS00625 or WP_001387298.1 or WP_000751630.1 or WP_000168423.1
2. Salicin 6 phosphate glucohydrolase
   H2O + Salicin 6-phosphate -> 2-hydroxymethyl phenol + Beta-D-glucose-6-Phosphate  (cytosol)
   Genes: EC042_RS15580 or EC042_RS16630 or WP_000110329.1 or WP_001559758.1 or WP_000078748.1 or WP_000078748.1 or WP_001559758.1 or WP_000110329.1 or EC042_RS16630

Alternate Carbon
1. Trans-aconitate methyltransferase, EC 2.1.1.144
   Trans-aconitate + S-Adenosyl-L-methionine -> E-3-carboxy-2-pentenedioate 6-methyl ester + S-Adenosyl-L-homocysteine  (cytosol)
   Genes: EC042_RS08725 or WP_001286562.1

Pyruvate Met
1. Acylphosphatase (2), EC 3.6.1.7
   Acetyl phosphate + H2O -> Acetate + H+ + phosphate  (cytosol)
   Genes: EC042_RS05520

Teichoic acid biosynthesis
1. Glycerol-3-phosphate cytidylyltransferase, EC 2.7.7.39
   CTP + Glycerol 3-phosphate + H+ -> CDP-glycerol + Diphosphate  (cytosol)
   Genes: EC042_RS01390 or WP_000859535.1
2. Trans-hexaprenyltranstransferase, EC 2.5.1.-
   All-trans-Hexaprenyl diphosphate + Isopentenyl diphosphate -> All-trans-Heptaprenyl diphosphate + Diphosphate  (cytosol)
   Genes: EC042_RS18505

One carbon pool by folate
1. Glycine cleavage complex, EC 2.1.2.10
   S-Aminomethyldihydrolipoylprotein + 5,6,7,8-Tetrahydrofolate -> Dihydrolipolprotein + 5,10-Methylenetetrahydrofolate + Ammonium  (cytosol)
   Genes: (EC042_RS16640 and EC042_RS16645) or EC042_RS14450 or WP_001028614.1

Purine metabolism
1. Guanosine ribohydrolase, EC 3.2.2.1, 3.2.2.8
   Guanosine + H2O -> Guanine + D-ribose  (cytosol)
   Genes: EC042_RS00185 or EC042_RS12830
2. Nucleoside-Diphosphate Kinase (ATP:IDP), EC 2.7.4.6
   ATP-energy + IDP(3-) <-> ADP + ITP(3-)  (cytosol)
   Genes: EC042_RS14560 or WP_000963837.1

Amino acids and related molecules
1. Histidinol-phosphate aminotransferase (EC 2.6.1.9)
   2-Oxoglutarate + L-Histidinol phosphate <-> L-glutamate + 3-(Imidazol-4-yl)-2-oxopropyl phosphate  (cytosol)
   Genes: 216592_3_2363_9_peg
2. 3 hydroxyisobutyrate dehydrogenase
   3-hydroxy-2-methylpropanoate + NAD+ -> 2-methyl-3-oxopropanoate + H+ + NADH  (cytosol)
   Genes: EC042_RS22490 or EC042_RS13800

Gluconeogenesis
1. Pyruvate dehydrogenase (dihydrolipoamide) reversible, EC 2.3.1.12, 2.3.1.168
   S-Acetyldihydrolipoamide + CoA <-> Acetyl-CoA + Dihydrolipoamide  (cytosol)
   Genes: EC042_RS00630

Other Amino Acid Metabolism
1. Amidase, EC 3.5.1.4
   Acetamide + H2O -> Acetate + Ammonium  (cytosol)
   Genes: EC042_RS01280
2. Choline dehydrogenase, EC 1.1.1, 1.1.1.1
   Choline + NAD+ -> Betaine aldehyde + H+ + NADH  (cytosol)
   Genes: WP_001159138.1 or EC042_RS01840 or WP_001362455.1 or EC042_RS28970 or WP_001058802.1 or EC042_RS08510 or WP_014639402.1 or EC042_RS20745 or EC042_RS01920 or EC042_RS06810 or WP_000645204.1 or EC042_RS25280

Phenylalanine, tyrosine and tryptophan biosynthesis
1. Phosphoribosylanthranilate isomerase, EC 5.3.1.24
   N-(5-Phospho-D-ribosyl)anthranilate <-> 1-(2-Carboxyphenylamino)-1-deoxy-D-ribulose 5-phosphate  (cytosol)
   Genes: 216592_3_1438_9_6_peg
2. Anthranilate synthase 2, EC 4.1.3.27
   Chorismate + Ammonium -> Anthranilate + H+ + H2O + Pyruvate  (cytosol)
   Genes: (EC042_RS07310 and EC042_RS07315) or WP_000052209.1 or EC042_RS01950

Heme synthesis
1. Uroporphyrinogen decarboxylase (uroporphyrinogen I)
   4 H+ + Uroporphyrinogeni -> 4 CO2 + Coproporphyrinogen I  (cytosol)
   Genes: EC042_RS23310
2. Ferrochelatase, Cytosol
   Fe2+ + Protoporphyrin -> 2 H+ + Protoheme  (cytosol)
   Genes: EC042_RS02675

Ubiquinone Biosynthesis
1. URFGTT, EC 2.1.1.163, 2.1.1.201
   2-Octaprenyl-6-methoxy-1,4-benzoquinone + S-Adenosyl-L-methionine -> 2-Octaprenyl-3-methyl-6-methoxy-1,4-benzoquinone + S-Adenosyl-L-homocysteine + H+  (cytosol)
   Genes: 216592_3_4366_13_peg

Folate biosynthesis
1. Dihydroneopterin aldolase
   Dihydroneopterin -> 2-Amino-4-hydroxy-6-hydroxymethyl-7,8-dihydropteridine + Glycolaldehyde  (cytosol)
   Genes: 216592_3_3482_7_peg
2. Dihydropteroate synthase
   2-Amino-4-hydroxy-6-hydroxymethyl-7,8-dihydropteridine + 4-Aminobenzoate -> Dihydropteroate + H2O  (cytosol)
   Genes: EC042_RS18455 or WP_000764731.1 or WP_000445209.1

Riboflavin metabolism
1. GTP cyclohydrolase II
   GTP + 3 H2O -> 2,5-Diamino-6-hydroxy-4-(5-phosphoribosylamino)-pyrimidine + Formate + 2 H+ + Diphosphate  (cytosol)
   Genes: 216592_3_1454_peg
2. Diaminohydroxyphosphoribosylaminopyrimidine deaminase
   2,5-Diamino-6-hydroxy-4-(5-phosphoribosylamino)-pyrimidine + H+ + H2O -> 5-Amino-6-(5-phosphoribosylamino)uracil + Ammonium  (cytosol)
   Genes: (EC042_RS02360 and EC042_RS02360) or WP_014639288.1 or EC042_RS16535

Tetrahydrobiopterin
1. 6, 7-Dihydropteridine Reductase, EC 1.5.1.34
   6,7-dihydrobiopterin + H+ + NADH -> NAD+ + 5,6,7,8-tetrahydrobiopterin  (cytosol)
   Genes: EC042_RS03160

Cholesterol metabolism
1. Farnesyltranstransferase, EC 2.5.1.29
   Farnesyl diphosphate + Isopentenyl diphosphate -> 2-trans,6-trans,10-trans-geranylgeranyl diphosphate(3-) + Diphosphate  (cytosol)
   Genes: EC042_RS18505

N-Glycan biosynthesis
1. Farnesyltranstransferase (Trans, Trans, Cis-Geranylgeranyl Diphosphate-Generating), EC 2.5.1.-
   Farnesyl diphosphate + Isopentenyl diphosphate -> Diphosphate + Trans,trans,cis-geranylgeranyl diphosphate  (cytosol)
   Genes: EC042_RS00915

Peptidoglycan biosynthesis
1. Glutamine synthetase (uaagmda), EC 6.3.1.2
   ATP-energy + Ammonium + Undecaprenyl-diphospho-N-acetylmuramoyl-(N-acetylglucosamine)-L-ala-D-glu-meso-2,6-diaminopimeloyl-D-ala-D-ala -> ADP + H+ + phosphate + Undecaprenyl-diphospho-N-acetylmuramoyl-(N-acetylglucosamine)-L-alanyl-D-glutaminyl-meso-2,6-diaminopimeloyl-D-alanyl-D-alanine  (cytosol)
   Genes: EC042_RS22615

Alternate Carbon and Nitrogen source, Dipeptide Metabolism
1. Hydrolysis of Glycylphenylalanine, EC 3.4.11.2, 3.4.13
   Glycylphenylalanine + H2O <-> Glycine + L-phenylalanine  (cytosol)
   Genes: EC042_RS00885 or WP_001018194.1 or EC042_RS25260 or EC042_RS13925 or EC042_RS05365 or EC042_RS01590 or EC042_RS04810 or WP_000133560.1 or EC042_RS14585 or EC042_RS04810 or EC042_RS25800

Nucleotides and nucleic acids
1. NAD kinase (dTTP), EC 2.7.1.23
   DTTP + NAD+ -> DTDP + H+ + NADP+  (cytosol)
   Genes: EC042_RS15070

CoA Biosynthesis
1. Phosphopantothenate-Cysteine Ligase, EC 6.3.2, 6.3.2.5
   D-4-Phosphopantothenate + ATP-energy + L-cysteine -> N-((R)-4-Phosphopantothenoyl)-L-cysteine + AMP + H+ + Diphosphate  (cytosol)
   Genes: EC042_RS20975

Cofactor and Prosthetic Group Metabolism
1. Hydrogen peroxide reductase (thioredoxin), EC 1.11.1.15, 1.11.1.16
   Hydrogen peroxide + Reduced thioredoxin -> 2 H2O + Oxidized thioredoxin  (cytosol)
   Genes: EC042_RS22130

Nicotinate and nicotinamide metabolism
1. NAPRTase, EC 2.4.2.11
   H+ + Nicotinate + 5-Phospho-alpha-D-ribose 1-diphosphate -> Nicotinate-D-ribonucleotide + Diphosphate  (cytosol)
   Genes: WP_001305916.1 or EC042_RS05360

Glyoxylate Metabolism
1. Glyoxalate carboligase, EC 4.1.1.47
   2 Glyoxylate + H+ -> Tartronate semialdehyde + CO2  (cytosol)
   Genes: EC042_RS02860 or WP_001309310.1

Fatty acid activation
1. Fatty-Acid- Coenzyme A Ligase (Hexadecenoate)
   ATP-energy + CoA + Hexadecenoate (n-C16:1) <-> AMP + Palmitoleyl-CoA(4-) + Diphosphate  (cytosol)
   Genes: EC042_RS10460 or WP_001295492.1

Glycine, serine and threonine metabolism
1. Glycine-cleavage complex, EC 1.4.4.2
   Glycine + H+ + Lipoylprotein -> S-Aminomethyldihydrolipoylprotein + CO2  (cytosol)
   Genes: EC042_RS16635
2. Betaine-aldehyde dehydrogenase, EC 1.2.1.8
   Betaine aldehyde + H2O + NAD+ -> Glycine betaine + 2 H+ + NADH  (cytosol)
   Genes: EC042_RS01845

Nitrate Reduction Pathway
1. Cytochrome c nitrite reductase
   6 Ferricytochrome c + 2 H2O + Ammonium <-> 6 Ferrocytochrome C + 8 H+ + Nitrite  (cytosol)
   Genes: EC042_RS23725 or EC042_RS28795

LIPOATE METABOLISM
1. RE1944, EC 2.7.7.63, 6.3.1.20
   ATP-energy + Lipoate <-> Lipoyl-Adenosine-5-Monophosphate + Diphosphate  (cytosol)
   Genes: EC042_RS26085 or EC042_RS26080

Coenzymes and prosthetic groups
1. 1,4-dihydroxy-2-naphthoate polyprenyltransferase
   2-Demethylmenaquinone 7 + CO2 + NADH + Diphosphate -> 1,4-Dihydroxy-2-naphthoate + All-trans-Heptaprenyl diphosphate + NAD+  (cytosol)

Alternate Carbon and Nitrogen source, Amines and Polyamines Metabolism
1. Betaine-aldehyde dehydrogenase, EC 1.2.1.8
   Betaine aldehyde + H2O + NADP+ -> Glycine betaine + 2 H+ + NADPH  (cytosol)
   Genes: EC042_RS01845
2. Creatinine iminohydrolase
   Creatinine + H2O + H+ <-> N-Methylhydantoin + Ammonium  (cytosol)
   Genes: WP_001176295.1 or EC042_RS07405

Benzoate degradation
1. 3-oxoadipyl-CoA thiolase, EC 2.3.1.16, 2.3.1.174
   CoA + 3-Oxo-Adipoyl CoA -> Acetyl-CoA + Succinyl-CoA  (cytosol)
2. Benzoylformate carboxy-lyase
   Benzoylformate + H+ <-> Benzaldehyde + CO2  (cytosol)
   Genes: EC042_RS10435

Aromatic Compounds Degradation, B Ketoadipate pathway
1. 1,2-dihydrodihydroxybenzoate dehydrogenase, EC 1.3.1.25
   Cis-1,2-dihydroxycyclohexa-3,5-diene-1-carboxylate + NAD+ -> Pyrocatechol + CO2 + H+ + NADH  (cytosol)
   Genes: WP_000347637.1

Glycosphingolipid metabolism
1. Beta-Galactosidase
   Gibberellin A1(1-) + H2O -> GA2 + D-Galactose  (cytosol)
   Genes: EC042_RS02010

Arachidonic acid metabolism
1. Glutathione Peroxidase
   5(S)-Hydroperoxyeicosatetraenoic Acid + 2 Reduced glutathione -> 5-HETE + Oxidized glutathione + H2O  (cytosol)
   Genes: WP_001154182.1 or EC042_RS09965

Sulfite metabolism
1. 3-Mercaptopyruvate:Cyanide Sulfurtransferase
   3-mercaptopyruvate + Sulfite -> Pyruvate + Thiosulfate(2-)  (cytosol)
   Genes: EC042_RS04510 or WP_000951213.1

Carbon fixation in photosynthetic organisms
1. Sedoheptulose 1,7-bisphosphate 1-phosphohydrolase
   H2O + Sedoheptulose 1,7-bisphosphate(4-) -> phosphate + Sedoheptulose 7-phosphate  (cytosol)
   Genes: EC042_RS12140

Respiratory chain
1. Ferredoxin:NADPH oxidoreductase, EC 1.18.1.2
   Reduced-Ferredoxin + NADP+ -> Oxidized-Ferredoxin + H+ + NADPH  (cytosol)
   Genes: EC042_RS22935 or WP_000796320.1 or WP_001286994.1

C5-Branched dibasic acid metabolism
1. Citramalate lyase
   (S)-Citramalate -> Acetate + Pyruvate  (cytosol)
2. (3S)-citryl-CoA oxaloacetate-lyase (acetyl-CoA-forming)
   (3S)-Citryl-CoA <-> Acetyl-CoA + Oxaloacetate  (cytosol)
   Genes: WP_000478675.1 or EC042_RS06140

Heparan sulfate degradation
1. B-galactosidase (Lactulose)
   H2O + Lactulose -> D-Fructose + D-Galactose  (cytosol)
   Genes: 216592_3_401_12_peg

Carbon fixation pathways in prokaryotes
1. 3-Hydroxypropionyl-CoA hydro-lyase
   3-hydroxypropanoyl-CoA(4-) <-> H2O + Acryloyl-CoA(4-)  (cytosol)
   Genes: EC042_RS22490 or EC042_RS13800 or WP_001069467.1 or EC042_RS10735

Zeatin biosynthesis
1. 2-Isopentenyl-diphosphate:ATP delta2-isopentenyltransferase
   ATP-energy + Dimethylallyl diphosphate <-> Diphosphate + Isopentenyladenosine-5-triphosphate + H+  (cytosol)
   Genes: WP_000764731.1 or EC042_RS18455
2. 2-Isopentenyl-diphosphate:ADP delta2-isopentenyltransferase
   ADP + Dimethylallyl diphosphate <-> Diphosphate + Isopentenyladenosine-5-diphosphate  (cytosol)
   Genes: WP_000764731.1 or EC042_RS18455

Toluene degradation
1. (3S)-3-Hydroxyacyl-CoA:NAD+ oxidoreductase
   (Hydroxymethylphenyl)succinyl-CoA + NAD+ <-> Benzoylsuccinyl-CoA + H+ + NADH  (cytosol)
   Genes: EC042_RS13800 or EC042_RS22490
2. 4-Carboxymethyl-4-methylbut-2-en-1,4-olide methylmutase
   4-Methylmuconolactone <-> 3-Methylmuconolactone  (cytosol)
   Genes: WP_001295318.1

Atrazine degradation
1. Biuret amidohydrolase
   Biuret + H2O <-> Allophanate + Ammonium  (cytosol)
   Genes: WP_000114984.1 or EC042_RS18990
2. Biuret amidohydrolase
   Biuret + H2O + H+ <-> CO2 + Ammonium + Urea  (cytosol)
   Genes: EC042_RS18990 or WP_000114984.1

Diterpenoid biosynthesis
1. (Gibberellin-9),2-oxoglutarate:oxygen oxidoreductase (3beta-hydroxylating)
   2-Oxoglutarate + Gibberellin A9 + O2 <-> CO2 + Gibberellin A4 + Succinate  (cytosol)
   Genes: WP_000004074.1
2. (Gibberellin-20),2-oxoglutarate:oxygen oxidoreductase (3beta-hydroxylating)
   2-Oxoglutarate + Gibberellin 20 + O2 -> CO2 + Gibberellin 1 + Succinate  (cytosol)
   Genes: WP_000004074.1

Histone phosphorylation
1. [Protein]-L-serine epimerase
   Protein serine <-> [Protein]-D-serine  (cytosol)
   Genes: EC042_RS23155 or WP_001586526.1
2. ATP:protein-L-histidine N(pi)-phosphotransferase
   ATP-energy + Protein histidine -> ADP + H+ + Protein-N-pros-phosphohistidine  (cytosol)
   Genes: WP_000095707.1 or EC042_RS18150 or EC042_RS13580

Limonene and pinene degradation
1. Cis-2-Methyl-5-isopropylhexa-2,5-dienal dehydrogenase
   Cis-2-methyl-5-isopropylhexa-2,5-dienal + H2O + NAD+ <-> Cis-2-methyl-5-isopropylhexa-2,5-dienoic acid + 2 H+ + NADH  (cytosol)
   Genes: EC042_RS19695 or WP_001289165.1 or WP_000799946.1
2. Trans-2-Methyl-5-isopropylhexa-2,5-dienal dehydrogenase
   H2O + NAD+ + Trans-2-methyl-5-isopropylhexa-2,5-dienal <-> 2 H+ + NADH + Trans-2-methyl-5-isopropylhexa-2,5-dienoic acid  (cytosol)
   Genes: WP_001289165.1 or EC042_RS19695 or WP_000799946.1

D-Arginine and D-ornithine metabolism
1. Ornithine racemase
   L-Ornithine <-> D-ornithinium(1+)  (cytosol)
   Genes: EC042_RS22490 or EC042_RS13800

Cyanoamino acid metabolism
1. (Z)-phenylacetaldehyde-oxime hydro-lyase
   (Z)-Phenylacetaldehyde oxime <-> Benzyl cyanide + H2O  (cytosol)
   Genes: WP_000197823.1 or EC042_RS23630 or WP_001147321.1 or EC042_RS06515

Isoquinoline alkaloid biosynthesis
1. (R)-reticuline:NADP+ oxidoreductase
   1,2-Dehydroreticulinium + NADPH <-> NADP+ + (R)-Reticuline  (cytosol)
   Genes: EC042_RS20225
2. S-Adenosyl-L-methionine:unsaturated-phospholipid methyltransferase
   S-Adenosyl-L-methionine + Phospholipid olefinic fatty acid <-> S-Adenosyl-L-homocysteine + H+ + Phospholipid methylene fatty acid  (cytosol)
   Genes: EC042_RS22435

Nicotine degradation
1. 2,3-Dimethylmalate pyruvate-lyase
   2,3-Dimethylmalate <-> Propionate + Pyruvate  (cytosol)
   Genes: WP_000639996.1

Primary amine metabolism
1. NADH:trimethylamine-N-oxide oxidoreductase, irreversible
   H2O + FAD + Trimethylamine -> FADH2 + Trimethylamine-N-oxide  (cytosol)
   Genes: EC042_RS05635 or EC042_RS10845
2. NADH:trimethylamine-N-oxide oxidorductase, irreversible
   2 H+ + NADH + Trimethylamine-N-oxide -> H2O + NAD+ + Trimethylamine  (cytosol)
   Genes: EC042_RS10845 or EC042_RS05635

Ether lipid metabolism
1. Acyl-CoA:1-O-alk-1-enyl-glycero-3-phosphocholine 2-O-acyltransferase
   Acyl coenzyme A + 1-Alkenylglycerophosphocholine <-> Choline plasmalogen + CoA + H+  (cytosol)
   Genes: WP_001213827.1

Polyketide sugar unit biosynthesis
1. CDP-4-dehydro-3,6-dideoxy-D-glucose:NAD+ 3-oxydoreductase
   CDP-4-dehydro-3-6-dideoxy-D-glucose + H2O + NAD+ <-> CDP-4-dehydro-6-deoxy-D-glucose + H+ + NADH  (cytosol)
   Genes: WP_000643337.1 or WP_000667056.1
2. CDP-4-dehydro-3,6-dideoxy-D-glucose:NADP+ 3-oxydoreductase
   CDP-4-dehydro-3-6-dideoxy-D-glucose + H2O + NADP+ <-> CDP-4-dehydro-6-deoxy-D-glucose + H+ + NADPH  (cytosol)
   Genes: WP_000643337.1 or WP_000667056.1